De Novo Triacylglycerol Biosynthesis TG(15:0/24:0/20:3(5Z,8Z,11Z)) (PW133987)

Organism: Mus musculus
Category: Metabolic
Propagated by homology from PW017961

Summary:
A triglyceride (TG, triacylglycerol, TAG, or triacylglyceride) is an ester derived from glycerol and three fatty acids. Triglycerides are the main constituents of body fat in humans and other animals, as well as vegetable fat. They are also present in the blood to enable the bidirectional transference of adipose fat and blood glucose from the liver, and are a major component of human skin oils. (Wikipedia) De novo biosynthesis of triglycerides is also known as the phosphatidic acid pathway, and it is mainly associated with the liver and adipose tissue. All membrane-localized enzymes are coloured dark green in the image. First, dihydroxyacetone phosphate (or glycerone phosphate) from glycolysis is used by the cytosolic enzyme glycerol-3-phosphate dehydrogenase [NAD(+)] to synthesize sn-glycerol 3-phosphate. Second, the mitochondrial outer membrane enzyme glycerol-3-phosphate acyltransferase esterifies an acyl-group to the sn-1 position of sn-glycerol 3-phosphate to form 1-acyl-sn-glycerol 3-phosphate (lysophosphatidic acid or LPA). The next three steps are localized to the endoplasmic reticulum membrane. The enzyme 1-acyl-sn-glycerol-3-phosphate acyltransferase converts LPA into phosphatidic acid (1,2-diacyl-sn-glycerol 3-phosphate) by esterifying an acyl-group to the sn-2 position of the glycerol backbone. Next, magnesium-dependent phosphatidate phosphatase catalyzes the conversion of phosphatidic acid into diacylglycerol. Last, the enzyme diacylglycerol O-acyltransferase synthesizes triacylglycerol from diacylglycerol and a fatty acyl-CoA.

Reactions among these elements:
1. Dihydroxyacetone phosphate + NADH => Glycerol 3-phosphate + NAD; enzyme: Glycerol-3-phosphate dehydrogenase [NAD(+)], cytoplasmic (Gpd1)
2. Pentadecanoyl-CoA + Glycerol 3-phosphate => Coenzyme A + LysoPA(15:0/0:0); enzyme: Glycerol-3-phosphate acyltransferase (Gpam), glycerol-3-phosphate acyltransferase
3. LysoPA(15:0/0:0) + Tetracosanoyl-CoA   => Coenzyme A + PA(15:0/24:0); enzyme: 1-Acyl-sn-glycerol-3-phosphate acyltransferase (Agpat2)
4. PA(15:0/24:0) + Water => DG(15:0/24:0/0:0) + Phosphate; enzyme: Phosphatidate phosphatase (Lpin1)
5. DG(15:0/24:0/0:0) + Meadoyl-CoA => TG(15:0/24:0/20:3(5Z,8Z,11Z)) + Coenzyme A; enzyme: Diacylglycerol O-acyltransferase

Proteins:
Glycerol-3-phosphate dehydrogenase [NAD(+)], cytoplasmic (Gpd1, P13707)

Metabolites:
Coenzyme A; DG(15:0/24:0/0:0); Dihydroxyacetone phosphate; Glycerol 3-phosphate; Hydrogen Ion; LysoPA(15:0/0:0); Meadoyl-CoA; NAD; NADH; PA(15:0/24:0); Pentadecanoyl-CoA; Phosphate; Tetracosanoyl-CoA  ; TG(15:0/24:0/20:3(5Z,8Z,11Z)); Water